Propanoate metabolism in Bacillus pumilus (strain SAFR-032)
Subsystem of Path2Models BMID000000140645, a genome-scale metabolic model of Bacillus pumilus (strain SAFR-032). It holds 23 reactions and 28 genes.
The model assigns no subsystems; reactions are grouped by the KEGG pathway of their KEGG reaction, so a group may be only a fragment of its pathway. Arrows are two-way because the pipeline did not curate directions.

1. Propanoyl-CoA:carbon-dioxide ligase (ADP-forming), EC 6.4.1.3
   H(+) + (S)-methylmalonyl-CoA(5-) + ADP + phosphate <=> ATP + bicarbonate + propionyl-CoA(4-)  (intracellular)
   Genes: BPUM_RS10670

2. Acetyl-CoA:carbon-dioxide ligase (ADP-forming), EC 6.4.1.2
   H(+) + malonyl-CoA(5-) + ADP + phosphate <=> acetyl-CoA(4-) + ATP + bicarbonate  (intracellular)
   Genes: BPUM_RS05760 or BPUM_RS08960 or BPUM_RS08965 or accC or accB or accA or accD

3. Acetyl-CoA:acetyl-CoA C-acetyltransferase, EC 2.3.1.16, 2.3.1.9
   CoA + acetoacetyl-CoA(4-) <=> 2 acetyl-CoA(4-)  (intracellular)
   Genes: BPUM_RS11830 or BPUM_RS16720

4. 3-Oxopropanoate:NAD+ oxidoreductase (decarboxylating, CoA-acetylating), EC 1.2.1.-, 1.2.1.18, 1.2.1.27
   CoA + 3-oxopropanoate + NAD(+) <=> NADH(2-) + CO(2) + acetyl-CoA(4-)  (intracellular)
   Genes: BPUM_RS08795

5. 3-Oxopropanoate:NADP+ oxidoreductase (decarboxylating, CoA-acetylating), EC 1.2.1.-, 1.2.1.18
   CO(2) + acetyl-CoA(4-) + NADPH <=> CoA + 3-oxopropanoate + NADP(+)  (intracellular)
   Genes: BPUM_RS08795

6. beta-alanine:2-oxoglutarate aminotransferase, EC 2.6.1.19, 2.6.1.55
   3-oxopropanoate + L-glutamate <=> beta-alanine zwitterion + 2-oxoglutarate  (intracellular)
   Genes: gabT or MetaCyc_GH6N_379_MONOMER

7. L-Alanine:3-oxopropanoate aminotransferase, EC 2.6.1.18
   3-oxopropanoate + L-alanine zwitterion <=> beta-alanine zwitterion + pyruvate  (intracellular)
   Genes: gabT

8. (2S,3R)-3-hydroxybutane-1,2,3-tricarboxylate pyruvate-lyase (succinate-forming), EC 4.1.3.30
   pyruvate + succinate(2-) <=> (2S,3R)-3-hydroxybutane-1,2,3-tricarboxylate  (intracellular)
   Genes: MetaCyc_GH6N_1901_MONOMER

9. (2S,3R)-3-Hydroxybutane-1,2,3-tricarboxylate hydro-lyase, EC 4.2.1.99
   (2S,3R)-3-hydroxybutane-1,2,3-tricarboxylate <=> (Z)-but-2-ene-1,2,3-tricarboxylate + H2O  (intracellular)
   Genes: MetaCyc_GH6N_1754_MONOMER

10. 2-Hydroxybutane-1,2,3-tricarboxylate hydro-lyase, EC 4.2.1.79
   (2R,3S)-2-methylcitrate <=> (Z)-but-2-ene-1,2,3-tricarboxylate + H2O  (intracellular)
   Genes: BPUM_RS09280

11. 3-oxopropanoate:NADP+ oxidoreductase (CoA-malonylating), EC 1.2.1.-, 1.2.1.18, 1.2.1.75
   H(+) + malonyl-CoA(5-) + NADPH <=> CoA + 3-oxopropanoate + NADP(+)  (intracellular)
   Genes: BPUM_RS08795

12. Acetoacetyl-CoA:acetate CoA-transferase, EC 2.8.3.8
   acetoacetate + acetyl-CoA(4-) <=> acetoacetyl-CoA(4-) + acetate  (intracellular)
   Genes: BPUM_RS03205 or BPUM_RS03210

13. (S)-Methylmalonate semialdehyde:NAD+ oxidoreductase (CoA-propanoylating), EC 1.2.1.27
   CoA + NAD(+) + (S)-methylmalonate semialdehyde <=> NADH(2-) + CO(2) + propionyl-CoA(4-)  (intracellular)
   Genes: BPUM_RS08795

14. 3-Oxopropanoate:NAD+ oxidoreductase (decarboxylating, CoA-acetylating), EC 1.2.1.18
   H(+) + NADH(2-) + (R)-methylmalonyl-CoA(5-) <=> CoA + NAD(+) + (S)-methylmalonate semialdehyde  (intracellular)
   Genes: BPUM_RS08795

15. 2-Hydroxybutyrate:NAD+ oxidoreductase, EC 1.1.1.27
   H(+) + NADH(2-) + 2-oxobutanoate <=> 2-hydroxybutyrate + NAD(+)  (intracellular)
   Genes: BPUM_RS01585

16. Propane-1,3-diol:NAD+ 1-oxidoreductase, EC 1.1.1.1, 1.1.1.202
   H(+) + NADH(2-) + propanal <=> propan-1-ol + NAD(+)  (intracellular)

17. propanoyl-CoA:phosphate propanoyltransferase, EC 2.3.1.8, 2.3.1.n10
   CoA + propanoyl phosphate <=> propionyl-CoA(4-) + phosphate  (intracellular)
   Genes: pta

18. Propionyladenylate:CoA propionyltransferase, EC 6.2.1.1, 6.2.1.17
   H(+) + AMP + propionyl-CoA(4-) <=> CoA + propanoyl-AMP(1-)  (intracellular)
   Genes: BPUM_RS08940 or mbcS or acsA

19. ATP:propanoate adenylyltransferase, EC 2.8.3.1, 6.2.1.1, 6.2.1.17
   H(+) + ATP + propionate <=> diphosphate(3-) + propanoyl-AMP(1-)  (intracellular)
   Genes: BPUM_RS08940 or mbcS or acsA

20. glycerone-phosphate phosphate-lyase (methylglyoxal-forming), EC 4.2.3.3
   methylglyoxal + phosphate <=> glycerone phosphate  (intracellular)
   Genes: mgsA or MetaCyc_GH6N_2036_MONOMER

21. ATP:propanoate phosphotransferase, EC 2.7.2.1, 2.7.2.15
   ATP + propionate <=> propanoyl phosphate + ADP  (intracellular)
   Genes: BPUM_RS12830

22. Succinate:CoA ligase (ADP-forming), EC 6.2.1.4, 6.2.1.5
   ADP + phosphate + succinyl-CoA(5-) <=> CoA + succinate(2-) + ATP  (intracellular)
   Genes: sucC or sucD

23. Succinate:CoA ligase (GDP-forming), EC 6.2.1.4
   H(+) + CoA + succinate(2-) + GTP <=> GDP(2-) + phosphate + succinyl-CoA(5-)  (intracellular)
   Genes: sucC or sucD